One subsystem of AGORA2 Prevotella denticola DSM20614, a genome-scale metabolic model of Prevotella denticola DSM20614, version 2.01: 3 reactions and 2 genes.
Reactions are grouped by the subsystem they have in other AGORA2 strains.

1. anthranilate synthase, EC 4.1.3.27
   chorismate + L-glutamine => anthranilate + L-glutamate + H+ + Pyruvate  (cytoplasm)
   Genes: unknown gene and g.207238.CDS.826
   MetaNetX MNXR32743

2. anthranilate synthase 2, EC 4.1.3.27
   chorismate + Ammonium => anthranilate + H2O + H+ + Pyruvate  (cytoplasm)
   Genes: g.207238.CDS.826 and unknown gene
   MetaNetX MNXR81688

3. phosphoribosylanthranilate isomerase, EC 5.3.1.24
   N-(5-Phospho-D-ribosyl)anthranilate <=> 1-(2-Carboxyphenylamino)-1-deoxy-D-ribulose 5-phosphate  (cytoplasm)
   Genes: g.207238.CDS.212
   MetaNetX MNXR4422

Subsystem: Tryptophan metabolism